One subsystem of model1 (rafaefarrukh/BSc_Thesis), a genome-scale metabolic model of an organism or community that the file does not name: 3 reactions.
The model file names no subsystems; reactions are grouped by the subsystem or pathway that their identifiers have in BiGG, VMH, KEGG or MetaCyc, so a group may be only a fragment of its pathway.

reaction | equation | compartment | EC | gene rule | PMID
Carboxymycobactin Fe loading reaction  spontaneous | Carboxymycobactin T (R=8 carbon, final carbon is carboxyl group) + Iron (Fe3+) → Iron(III) chelated carboxymycobactin T (R=8 carbon, final carbon is carboxyl group) | extracellular space | - | none (spontaneous) | -
Ferripyoverdine complex formation  P putida KT2440 specific | Iron (Fe3+) + Pyoverdine P putida specific ⇌ Ferrypyoverdine P putida KT2440 specific | extracellular space | - | none (spontaneous) | -
Mycobactin Fe loading reaction  spontaneous | Iron (Fe3+) + Mycobactin T → Iron III chelated mycobactin T | extracellular space | - | none (spontaneous) | -

Subsystem: Iron uptake and metabolism